Carbon fixation pathways in prokaryotes in Lactobacillus reuteri (strain DSM 20016)
Subsystem of Path2Models BMID000000141429, a genome-scale metabolic model of Lactobacillus reuteri (strain DSM 20016). It holds 15 reactions and 31 genes.
The model assigns no subsystems; reactions are grouped by the KEGG pathway of their KEGG reaction, so a group may be only a fragment of its pathway. Arrows are two-way because the pipeline did not curate directions.

1. Acetyl-CoA:acetyl-CoA C-acetyltransferase (MNXR341_i), EC 2.3.1.16, 2.3.1.9
   CoA + acetoacetyl-CoA(4-) <-> 2 acetyl-CoA(4-)  (intracellular)
   Genes: Lreu_0052

2. acetyl-CoA:phosphate acetyltransferase (MNXR4502_i), EC 2.3.1.8
   CoA + acetyl phosphate(2-) <-> acetyl-CoA(4-) + phosphate  (intracellular)
   Genes: Lreu_0398 or MetaCyc_GC7Y_413_MONOMER

3. Acetyl-CoA:carbon-dioxide ligase (ADP-forming) (MNXR358_i), EC 6.4.1.2
   H(+) + malonyl-CoA(5-) + ADP + phosphate <-> acetyl-CoA(4-) + ATP + bicarbonate  (intracellular)
   Genes: Lreu_0982 or Lreu_0983 or Lreu_0984 or Lreu_0986

4. pyruvate:ferredoxin 2-oxidoreductase (CoA-acetylating) (MNXR56605_i), EC 1.2.7.-, 1.2.7.1
   H(+) + CO(2) + reduced ferredoxin + acetyl-CoA(4-) <-> CoA + oxidized ferredoxin + pyruvate  (intracellular)
   Genes: Lreu_0631 or Lreu_0632 or Lreu_0633 or Lreu_0634

5. 2-oxoglutarate:ferredoxin oxidoreductase (decarboxylating) (MNXR3972_i), EC 1.2.7.3
   2 H(+) + CO(2) + 2 reduced ferredoxin + succinyl-CoA(5-) <-> CoA + 2 oxidized ferredoxin + 2-oxoglutarate  (intracellular)
   Genes: Lreu_0634

6. ATP:pyruvate,water phosphotransferase (MNXR4414_i), EC 2.7.9.2
   H2O + pyruvate + ATP <-> 2 H(+) + AMP + phosphoenolpyruvate + phosphate  (intracellular)
   Genes: Lreu_0751

7. ATP:acetate phosphotransferase (MNXR390_i), EC 2.7.2.1, 2.7.2.15
   acetyl phosphate(2-) + ADP <-> acetate + ATP  (intracellular)
   Genes: Lreu_0560 or Lreu_1733 or MetaCyc_GC7Y_578_MONOMER or MetaCyc_GC7Y_1816_MONOMER

8. Succinate:(acceptor) oxidoreductase (MNXR55430_i), EC 1.3.5.1, 1.3.99.1
   H(+) + succinate(2-) + FAD <-> H(+) + FADH2 + fumarate(2-)  (intracellular)
   Genes: Lreu_1530

9. (S)-malate hydro-lyase (fumarate-forming) (MNXR2338_i), EC 4.2.1.2
   H2O + fumarate(2-) <-> (S)-malate  (intracellular)
   Genes: Lreu_1531 or MetaCyc_GC7Y_1615_MONOMER

10. (S)-malate:NAD+ oxidoreductase (MNXR3464_i), EC 1.1.1.299, 1.1.1.37, 1.1.1.38
   H(+) + NADH(2-) + oxaloacetate <-> NAD(+) + (S)-malate  (intracellular)
   Genes: MetaCyc_GC7Y_198_MONOMER or MetaCyc_GC7Y_763_MONOMER or MetaCyc_GC7Y_954_MONOMER or MetaCyc_GC7Y_1333_MONOMER or MetaCyc_GC7Y_1472_MONOMER or MetaCyc_GC7Y_1986_MONOMER

11. 5-methyltetrahydrofolate:NAD+ oxidoreductase (MNXR3644_i), EC 1.5.1.20
   H(+) + NADH(2-) + (6R)-5,10-methylenetetrahydrofolate <-> 5-methyltetrahydrofolate(2-) + NAD(+)  (intracellular)

12. 5,10-methylenetetrahydrofolate:NADP+ oxidoreductase (MNXR3642_i), EC 1.5.1.5
   (6R)-5,10-methylenetetrahydrofolate + NADP(+) <-> (6R)-5,10-methenyltetrahydrofolate + NADPH  (intracellular)
   Genes: Lreu_1184 or MetaCyc_GC7Y_1244_MONOMER

13. 5,10-Methenyltetrahydrofolate 5-hydrolase (decyclizing) (MNXR3641_i), EC 3.5.4.9, 6.3.4.3
   H2O + (6R)-5,10-methenyltetrahydrofolate <-> H(+) + 10-formyltetrahydrofolate(2-)  (intracellular)
   Genes: Lreu_1184 or MetaCyc_GC7Y_1244_MONOMER

14. Formate:tetrahydrofolate ligase (ADP-forming) (MNXR2319_i), EC 3.5.4.9, 6.3.4.3
   ATP + formate + (6S)-5,6,7,8-tetrahydrofolate <-> 10-formyltetrahydrofolate(2-) + ADP + phosphate  (intracellular)
   Genes: Lreu_0131 or Lreu_0143 or Lreu_0144 or MetaCyc_GC7Y_131_MONOMER

15. citrate hydro-lyase (cis-aconitate-forming) (MNXR443_i), EC 4.2.1.3, 4.2.1.4
   H2O + cis-aconitate(3-) <-> citrate  (intracellular)